Pathway: Bacterial invasion of epithelial cells - Burkholderia humptydooensis 2002721687
KEGG pathway bul05100
Organism: Burkholderia humptydooensis 2002721687 (Prokaryotes > Bacteria > Betaproteobacteria > Burkholderia)
Projected from a reference pathway through KEGG orthologs, so not all of it need apply to this organism.
Class: Human Diseases > Infectious disease: bacterial

Genes:
- BW21_6002: type III effector protein IpaD/SipD/SspD [K13287]
- BW21_6004: type III secretion target, IpaC/SipC family protein [K13286]
- bipB (BW21_6005): translocator protein BipB [K13285]
- bopE (BW21_5998): guanine nucleotide exchange factor BopE [K13741]
